# Cardiolipin Biosynthesis CL(18:1(11Z)/16:0/20:4(5Z,8Z,11Z,14Z)/18:1(9Z)) (SMP0069900, PW070914)

Organism: Mus musculus
Category: Metabolite Pathway / Metabolic
Propagated by homology from SMP0028442

## Reactions and transport
1. NADH + Dihydroxyacetone phosphate + Hydrogen Ion => NAD + Glycerol 3-phosphate; catalysed by Glycerol-3-phosphate dehydrogenase [NAD(+)], cytoplasmic (Gpd1)
2. Glycerol 3-phosphate + cis-Vaccenoyl-CoA => Coenzyme A + LPA(18:1(11Z)/0:0); catalysed by Glycerol-3-phosphate acyltransferase 1, mitochondrial (Gpam)
3. Palmityl-CoA + LPA(18:1(11Z)/0:0) => Coenzyme A + PA(18:1(11Z)/16:0); catalysed by 1-acyl-sn-glycerol-3-phosphate acyltransferase epsilon (Agpat5)
4. Transport: PA(18:1(11Z)/16:0) [Mitochondrial Outer Membrane] => PA(18:1(11Z)/16:0) [Mitochondrial Inner Membrane]
5. Cytidine triphosphate + PA(18:1(11Z)/16:0) => CDP-DG(18:1(11Z)/16:0) + Pyrophosphate; catalysed by Phosphatidate cytidylyltransferase 2 (Cds2); EC 2.7.7.41
6. CDP-DG(18:1(11Z)/16:0) + Glycerol 3-phosphate => Cytidine monophosphate + PGP(18:1(11Z)/16:0); catalysed by CDP-diacylglycerol--glycerol-3-phosphate 3-phosphatidyltransferase, mitochondrial (Pgs1); EC 2.7.8.5
7. Water + PGP(18:1(11Z)/16:0) => PG(18:1(11Z)/16:0) + Phosphate; catalysed by Phosphatidylglycerophosphatase and protein-tyrosine phosphatase 1 (Ptpmt1)
8. PG(18:1(11Z)/16:0) + CDP-DG(20:4(5Z,8Z,11Z,14Z)/18:1(9Z)) => Cytidine monophosphate + CL(18:1(11Z)/16:0/20:4(5Z,8Z,11Z,14Z)/18:1(9Z)); catalysed by Cardiolipin synthase (CMP-forming) (Crls1)

## Linked pathways
Glycolysis via Dihydroxyacetone phosphate

## Proteins
Glycerol-3-phosphate acyltransferase 1, mitochondrial (Gpam, Q61586); Phosphatidylglycerophosphatase and protein-tyrosine phosphatase 1 (Ptpmt1, Q66GT5); CDP-diacylglycerol--glycerol-3-phosphate 3-phosphatidyltransferase, mitochondrial (Pgs1, Q8BHF7); Phosphatidate cytidylyltransferase 2 (Cds2, Q99L43); 1-acyl-sn-glycerol-3-phosphate acyltransferase epsilon (Agpat5, Q9D1E8); Cardiolipin synthase (CMP-forming) (Crls1, Q80ZM8); Glycerol-3-phosphate dehydrogenase [NAD(+)], cytoplasmic (Gpd1, P13707)

## Metabolites
CDP-DG(18:1(11Z)/16:0); CDP-DG(20:4(5Z,8Z,11Z,14Z)/18:1(9Z)); CL(18:1(11Z)/16:0/20:4(5Z,8Z,11Z,14Z)/18:1(9Z)); Coenzyme A; Cytidine monophosphate; Cytidine triphosphate; Dihydroxyacetone phosphate; Glycerol 3-phosphate; Hydrogen Ion; LPA(18:1(11Z)/0:0); NAD; NADH; PA(18:1(11Z)/16:0); PG(18:1(11Z)/16:0); PGP(18:1(11Z)/16:0); Palmityl-CoA; Phosphate; Pyrophosphate; Water; cis-Vaccenoyl-CoA

## Description
Cardiolipin (CL) is an important component of the inner mitochondrial membrane where it constitutes about 20% of the total lipid composition. It is essential for the optimal function of numerous enzymes that are involved in mitochondrial energy metabolism (Wikipedia). Cardiolipin biosynthesis occurs mainly in the mitochondria, but there also exists an alternative synthesis route for CDP-diacylglycerol that takes place in the endoplasmic reticulum. This second route may supplement this pathway. All membrane-localized enzymes are coloured dark green in the image. First, dihydroxyacetone phosphate (or glycerone phosphate) from glycolysis is used by the cytosolic enzyme glycerol-3-phosphate dehydrogenase [NAD(+)] to synthesize sn-glycerol 3-phosphate. Second, the mitochondrial outer membrane enzyme glycerol-3-phosphate acyltransferase esterifies an acyl-group to the sn-1 position of sn-glycerol 3-phosphate to form 1-acyl-sn-glycerol 3-phosphate (lysophosphatidic acid or LPA). Third, the enzyme 1-acyl-sn-glycerol-3-phosphate acyltransferase converts LPA into phosphatidic acid (PA or 1,2-diacyl-sn-glycerol 3-phosphate) by esterifying an acyl-group to the sn-2 position of the glycerol backbone. PA is then transferred to the inner mitochondrial membrane to continue cardiolipin synthesis. Fourth, magnesium-dependent phosphatidate cytidylyltransferase catalyzes the conversion of PA into CDP-diacylglycerol. Fifth, CDP-diacylglycerol--glycerol-3-phosphate 3-phosphatidyltransferase synthesizes phosphatidylglycerophosphate (PGP). Sixth, phosphatidylglycerophosphatase and protein-tyrosine phosphatase dephosphorylates PGP to form phosphatidylglycerol (PG). Last, cardiolipin synthase catalyzes the synthesis of cardiolipin by transferring a phosphatidyl group from a second CDP-diacylglycerol to PG. It requires a divalent metal cation cofactor.

## References
PMID 22409430